Central Metabolism in an organism or community that the file does not name
Subsystem of GCF_020709535.1 (pascalaldo/bigg_models_data), a genome-scale metabolic model of an organism or community that the file does not name. It holds 5 reactions and 4 genes.
The model file names no subsystems; reactions are grouped by the subsystem or pathway that their identifiers have in BiGG, VMH, KEGG or MetaCyc, so a group may be only a fragment of its pathway.

reaction | equation | compartment | EC | gene rule | PMID
13PPDH: 1,3-propanediol dehydrogenase | 3-Hydroxypropanal + H+ + NADH <=> 1,3-Propanediol + NAD+ | cytosol | 1.1.1.202 | CLOINNGCF_020709535_00915 | -
INS2D: Inositol 2-dehydrogenase | Myo-Inositol + NAD+ => 2-Inosose + H+ + NADH | cytosol | 1.1.1.18 | CLOINNGCF_020709535_15220 | -
OCOAT1: 3-oxoacid CoA-transferase (Succinyl-CoA: acetoacetate) | Acetoacetate + Succinyl-CoA <=> Acetoacetyl-CoA + Succinate | cytosol | 2.8.3.5 | - | -
FRD2rpp: Fumarate reductase / succinate dehydrogenase (irreversible) (periplasmic, membrane potential dissipating) | 2 H+ [periplasm] + Menaquinone 8 [cytosol] + Succinate [cytosol] => Fumarate [cytosol] + 2 H+ [cytosol] + Menaquinol 8 [cytosol] | several | - | CLOINNGCF_020709535_04435 | -
PPDK: Pyruvate,phosphate dikinase. | ATP + Phosphate + Pyruvate => AMP + H+ + Phosphoenolpyruvate + Diphosphate | cytosol | 2.7.9.1 | CLOINNGCF_020709535_06375 | -